KBase model GCF_002211785.1: Peptidoglycan biosynthesis
Organism: Francisella halioticida
5 reactions and 2 genes.
The model file names no subsystems; reactions are grouped by the subsystem or pathway that their identifiers have in BiGG, VMH, KEGG or MetaCyc, so a group may be only a fragment of its pathway.

1. Undecaprenyl-diphosphate phosphohydrolase (rxn03901_c0), EC 3.6.1.27
   H2O + Bactoprenyl diphosphate → Phosphate + 2 H+ + Undecaprenylphosphate  (cytosol)

2. UDPMurAc(oyl-L-Ala-D-gamma-Glu-L-Lys-D-Ala-D-Ala):undecaprenyl-phosphate phospho-N-acetylmuramoyl-pentapeptide-transferase (rxn03903_c0), EC 2.7.8.13
   Undecaprenylphosphate + UDPMurAc(oyl-L-Ala-D-gamma-Glu-L-Lys-D-Ala-D-Ala) ⇌ UMP + MurAc(oyl-L-Ala-D-gamma-Glu-L-Lys-D-Ala-D-Ala)-diphospho- undecaprenol  (cytosol)
   Genes: CDV26_RS08380

3. UDP-N-acetylmuramoyl-L-alanyl-gamma-D-glutamyl-meso-2,6-diaminopimeloyl-D-alanyl-D-alanine:undecaprenyl-phosphate phospho-N-acetylmuramoyl-pentapeptide-transferase (rxn03904_c0), EC 2.7.8.13
   Undecaprenylphosphate + UDP-N-acetylmuramoyl-L-alanyl-D-glutamyl-6-carboxy-L-lysyl-D-alanyl- D-alanine ⇌ UMP + Undecaprenyl-diphospho-N-acetylmuramoyl-L-alanyl-D-glutamyl-meso-2-6-diaminopimeloyl-D-alanyl-D-alanine  (cytosol)
   Genes: CDV26_RS08380

4. UDP-N-acetyl-D-glucosamine:undecaprenyl-diphospho-N-acetylmuramoyl-L-alanyl-gamma-D-glutamyl-meso-2,6-diaminopimeloyl-D-alanyl-D-alanine 4-beta-N-acetylglucosaminlytransferase (rxn03408_c0), EC 2.4.1.227
   UDP-N-acetylglucosamine + Undecaprenyl-diphospho-N-acetylmuramoyl-L-alanyl-D-glutamyl-meso-2-6-diaminopimeloyl-D-alanyl-D-alanine ⇌ UDP + Undecaprenyl-diphospho-N-acetylmuramoyl--N-acetylglucosamine-L-ala-D-glu-meso-2-6-diaminopimeloyl-D-ala-D-ala  (cytosol)
   Genes: CDV26_RS03870

5. UDP-N-acetyl-D-glucosamine:N-acetyl-alpha-D-muramyl(oyl-L-Ala-gamma-D-Glu-L-Lys-D-Ala-D-Ala)-diphosphoundecaprenol 4-beta-N-acetylglucosaminlytransferase (rxn03933_c0), EC 2.4.1.227
   UDP-N-acetylglucosamine + MurAc(oyl-L-Ala-D-gamma-Glu-L-Lys-D-Ala-D-Ala)-diphospho- undecaprenol ⇌ UDP + Undecaprenyl-diphospho-N-acetylmuramoyl-(N-acetylglucosamine)-L-alanyl-gamma-D-glutamyl-L-lysyl-D-alanyl-D-alanine  (cytosol)
   Genes: CDV26_RS03870

Genes: CDV26_RS03870, CDV26_RS08380